Arachidonic acid metabolism in an organism or community that the file does not name
Subsystem of iHsaEC21_CLEAN_with_HMPV_VBOF (MSBIDynamics/HMPV-Host-VBOF), a genome-scale metabolic model of an organism or community that the file does not name. It holds 9 reactions and 11 genes.
The model file names no subsystems; reactions are grouped by the subsystem or pathway that their identifiers have in BiGG, VMH, KEGG or MetaCyc, so a group may be only a fragment of its pathway.

1. LEUKOTRIENE-C4-SYNTHASE-RXN, EC 4.4.1.20
   Reduced glutathione + Leukotriene A4 cytosol <=> Leukotriene C4 ER  (CCO-ER)
   Genes: LTC4S [HS08566]
   Rhea 17619; KEGG R03059

2. RXN66-337, EC 3.4.13.19
   leukotriene-D4 + H2O <=> glycine + leukotriene-E4  (CCO-CYTOSOL)
   Genes: DPEP2 [HS09532] or DPEP1 [HS00367]
   KEGG R05055

3. ARACHIDONATE-15-LIPOXYGENASE-RXN, EC 1.13.11.33
   oxygen <=> (15S)-HPETE  (CCO-CYTOSOL)
   Genes: ALOX15 [HS08621] or ALOX15B [HS11395]
   Rhea 16870; KEGG R01593

4. ARACHIDONATE-5-LIPOXYGENASE-RXN, EC 1.13.11.34
   oxygen <=> (5S)-HPETE  (CCO-CYTOSOL)
   Genes: ALOX5 [HS00336]
   Rhea 17486; KEGG R01595

5. RXN-8647, EC 1.13.11.34
   (5S)-HPETE <=> leukotriene A4 + H2O  (CCO-CYTOSOL)
   Genes: ALOX5 [HS00336]
   Rhea 17962; KEGG R03058

6. LEUKOTRIENE-A4-HYDROLASE-RXN, EC 3.3.2.6
   leukotriene A4 + H2O <=> leukotriene B4  (CCO-CYTOSOL)
   Genes: LTA4H [HS03372]
   Rhea 22325; KEGG R03057

7. PROSTAGLANDIN-D-SYNTHASE-RXN, EC 5.3.99.2
   prostaglandin-H2 <=> prostaglandin D2  (CCO-CYTOSOL)
   Genes: PTGDS [HS02989] or HPGDS [HS08788]
   Rhea 10601; KEGG R02266

8. PROSTAGLANDIN-I-SYNTHASE-RXN, EC 5.3.99.4
   prostaglandin-H2 <=> prostaglandin I2  (CCO-CYTOSOL)
   Genes: PTGIS [HS04738]
   Rhea 23581; KEGG R02267

9. THROMBOXANE-A-SYNTHASE-RXN, EC 5.3.99.5
   prostaglandin-H2 <=> thromboxane A2  (CCO-CYTOSOL)
   Genes: TBXAS1 [HS00728]
   Rhea 17138; KEGG R02268